Escherichia coli str. K-12 substr. MG1655 merged with RP_model_1_1 (brsynth/rptools): metacyc:pyruvate fermentation to butanoate
Organism: Escherichia coli K-12
4 reactions and 5 genes.
The model file names no subsystems; reactions are grouped by the subsystem or pathway that their identifiers have in BiGG, VMH, KEGG or MetaCyc, so a group may be only a fragment of its pathway.

- H2O + (2E)-butenoyl-CoA ⇌ (3S)-hydroxybutanoyl-CoA in the cytoplasm. R2460D271 (EC 4.2.1.150, 4.2.1.17, 4.2.1.55), encoded by FADB_ECOLI or FADJ_ECOLI.
- (3S)-hydroxybutanoyl-CoA + NAD(+) → H(+) + NADH + acetoacetyl-CoA in the cytoplasm. RDE884053 (EC 1.1.1.35), encoded by FADB_ECOLI or FADJ_ECOLI.
- CoA + acetoacetyl-CoA ⇌ 2 acetyl-CoA in the cytoplasm. R43732CB3_1 (EC 2.3.1.9), encoded by ATOB_ECOLI.
- CoA + acetoacetyl-CoA → 2 acetyl-CoA in the cytoplasm. R43732CB3_2 (EC 2.3.1.9), encoded by FADA_ECOLI or FADI_ECOLI.

Genes: FADB_ECOLI, FADJ_ECOLI, ATOB_ECOLI, FADA_ECOLI, FADI_ECOLI